Path2Models BMID000000140433: Zeatin biosynthesis
Organism: Brachyspira pilosicoli (strain ATCC BAA-1826 / 95/1000)
1 reaction and 1 gene.
The model assigns no subsystems; reactions are grouped by the KEGG pathway of their KEGG reaction, so a group may be only a fragment of its pathway. Arrows are two-way because the pipeline did not curate directions.

reaction | equation | compartment | EC | gene rule | PMID
delta2-isopentenyl-diphosphate:tRNA isopentenyltransferase | Dimethylallyl diphosphate + polynucleotide <=> diphosphate(3-) + tRNA containing 6-isopentenyladenosine | intracellular | 2.5.1.75, 2.5.1.8 | miaA | -